# 2-Oxocarboxylic acid metabolism - Clostridium pasteurianum DSM 525 = ATCC 6013
KEGG pathway cpae01210
Organism: Clostridium pasteurianum DSM 525 = ATCC 6013 (Prokaryotes > Bacteria > Clostridia > Clostridium)
Genes are placed on KEGG's reference pathway by orthology. The organism may not use every step.
Class: Pathway map

[Valine/isoleucine biosynthesis, pyruvate => valine / 2-oxobutanoate => isoleucine (module M00019, complete in this genome)]
1. Pyruvate => (S)-2-Acetolactate. (S)-2-Acetolactate + CO2 <=> 2 Pyruvate (R00226, EC 2.2.1.6). Catalysed by acetolactate synthase I/II/III large subunit: alsS (CPAST_c06280), ilvB1 (CPAST_c22710), ilvB2 (CPAST_c29390); acetolactate synthase I/III small subunit: CPAST_c29380.
2. (S)-2-Acetolactate <=> 3-Hydroxy-3-methyl-2-oxobutanoic acid (R05071, EC 1.1.1.86). Catalysed by ketol-acid reductoisomerase: ilvC (CPAST_c22700).
3. 3-Hydroxy-3-methyl-2-oxobutanoic acid => (R)-2,3-Dihydroxy-3-methylbutanoate. (R)-2,3-Dihydroxy-3-methylbutanoate + NADP+ <=> 3-Hydroxy-3-methyl-2-oxobutanoic acid + NADPH + H+ (R04440, EC 1.1.1.86). Catalysed by ketol-acid reductoisomerase: ilvC.
* Alternative to steps 2-3: (S)-2-Acetolactate => (R)-2,3-Dihydroxy-3-methylbutanoate. (R)-2,3-Dihydroxy-3-methylbutanoate + NADP+ <=> (S)-2-Acetolactate + NADPH + H+ (R04439, EC 1.1.1.86). Catalysed by ketol-acid reductoisomerase: ilvC.
4. (R)-2,3-Dihydroxy-3-methylbutanoate => 3-Methyl-2-oxobutanoic acid. (R)-2,3-Dihydroxy-3-methylbutanoate <=> 3-Methyl-2-oxobutanoic acid + H2O (R04441, EC 4.2.1.9). Catalysed by dihydroxy-acid dehydratase: ilvD1 (CPAST_c04320), ilvD2 (CPAST_c22660), ilvD3 (CPAST_c40100).
5. 3-Methyl-2-oxobutanoic acid <=> L-Valine. L-Valine + 2-Oxoglutarate <=> 3-Methyl-2-oxobutanoic acid + L-Glutamate (R01214, EC 2.6.1.42). Catalysed by branched-chain amino acid aminotransferase: CPAST_c17530, ilvE (CPAST_c39290).
6. New starting compound: 2-Oxobutanoate => (S)-2-Aceto-2-hydroxybutanoate. Pyruvate + 2-Oxobutanoate <=> (S)-2-Aceto-2-hydroxybutanoate + CO2 (R08648, EC 2.2.1.6). Catalysed by acetolactate synthase I/II/III large subunit: alsS, ilvB1, ilvB2; acetolactate synthase I/III small subunit: CPAST_c29380.
7. (S)-2-Aceto-2-hydroxybutanoate <=> (R)-3-Hydroxy-3-methyl-2-oxopentanoate (R05069, EC 1.1.1.86). Catalysed by ketol-acid reductoisomerase: ilvC.
8. (R)-3-Hydroxy-3-methyl-2-oxopentanoate => (R)-2,3-Dihydroxy-3-methylpentanoate. (R)-2,3-Dihydroxy-3-methylpentanoate + NADP+ <=> (R)-3-Hydroxy-3-methyl-2-oxopentanoate + NADPH + H+ (R05068, EC 1.1.1.86). Catalysed by ketol-acid reductoisomerase: ilvC.
9. (R)-2,3-Dihydroxy-3-methylpentanoate => (S)-3-Methyl-2-oxopentanoic acid. (R)-2,3-Dihydroxy-3-methylpentanoate <=> (S)-3-Methyl-2-oxopentanoic acid + H2O (R05070, EC 4.2.1.9). Catalysed by dihydroxy-acid dehydratase: ilvD1, ilvD2, ilvD3.
10. (S)-3-Methyl-2-oxopentanoic acid <=> L-Isoleucine. L-Isoleucine + 2-Oxoglutarate <=> (S)-3-Methyl-2-oxopentanoic acid + L-Glutamate (R02199, EC 2.6.1.42). Catalysed by branched-chain amino acid aminotransferase: CPAST_c17530, ilvE.

[Ornithine biosynthesis, glutamate => ornithine (module M00028, complete in this genome)]
1. L-Glutamate => N-Acetyl-L-glutamate. Acetyl-CoA + L-Glutamate <=> CoA + N-Acetyl-L-glutamate (R00259, EC 2.3.1.1). Catalysed by glutamate N-acetyltransferase / amino-acid N-acetyltransferase: argJ (CPAST_c16470).
2. N-Acetyl-L-glutamate => N-Acetyl-L-glutamate 5-phosphate. ATP + N-Acetyl-L-glutamate <=> ADP + N-Acetyl-L-glutamate 5-phosphate (R02649, EC 2.7.2.8). Catalysed by acetylglutamate kinase: argB1 (CPAST_c13830), argB (CPAST_c16490).
3. N-Acetyl-L-glutamate 5-phosphate => N-Acetyl-L-glutamate 5-semialdehyde. N-Acetyl-L-glutamate 5-semialdehyde + Orthophosphate + NADP+ <=> N-Acetyl-L-glutamate 5-phosphate + NADPH + H+ (R03443, EC 1.2.1.38). Catalysed by N-acetyl-gamma-glutamyl-phosphate reductase: argC (CPAST_c16480).
4. N-Acetyl-L-glutamate 5-semialdehyde => N-Acetylornithine. N-Acetylornithine + 2-Oxoglutarate <=> N-Acetyl-L-glutamate 5-semialdehyde + L-Glutamate (R02283, EC 2.6.1.11). Catalysed by acetylornithine/N-succinyldiaminopimelate aminotransferase: argD1 (CPAST_c04980), argD2 (CPAST_c16500).
5. N-Acetylornithine => L-Ornithine. N-Acetylornithine + L-Glutamate <=> L-Ornithine + N-Acetyl-L-glutamate (R02282, EC 2.3.1.35). Catalysed by glutamate N-acetyltransferase / amino-acid N-acetyltransferase: argJ.

[Leucine biosynthesis, 2-oxoisovalerate => 2-oxoisocaproate (module M00432, complete in this genome)]
1. 3-Methyl-2-oxobutanoic acid + Acetyl-CoA => alpha-Isopropylmalate. alpha-Isopropylmalate + CoA <=> Acetyl-CoA + 3-Methyl-2-oxobutanoic acid + H2O (R01213, EC 2.3.3.13). Catalysed by 2-isopropylmalate synthase: leuA1 (CPAST_c32300).
2. alpha-Isopropylmalate => (2R,3S)-3-Isopropylmalate. alpha-Isopropylmalate <=> 2-Isopropylmaleate + H2O (R03968, EC 4.2.1.33). Catalysed by 3-isopropylmalate/(R)-2-methylmalate dehydratase large subunit: leuC (CPAST_c22690); 3-isopropylmalate/(R)-2-methylmalate dehydratase small subunit: leuD (CPAST_c22680). Then: (2R,3S)-3-Isopropylmalate <=> 2-Isopropylmaleate + H2O (R04001, EC 4.2.1.33). Catalysed by 3-isopropylmalate/(R)-2-methylmalate dehydratase large subunit: leuC; 3-isopropylmalate/(R)-2-methylmalate dehydratase small subunit: leuD.
3. (2R,3S)-3-Isopropylmalate => 4-Methyl-2-oxopentanoate. (2R,3S)-3-Isopropylmalate + NAD+ <=> (2S)-2-Isopropyl-3-oxosuccinate + NADH + H+ (R04426, EC 1.1.1.85). Catalysed by 3-isopropylmalate dehydrogenase: leuB2 (CPAST_c22670). Then: 4-Methyl-2-oxopentanoate + CO2 <=> (2S)-2-Isopropyl-3-oxosuccinate (R01652). Non-enzymatic.

[Pyruvate oxidation, pyruvate => acetyl-CoA (module M00307, complete in this genome)]
1. Pyruvate + Thiamin diphosphate => 2-(alpha-Hydroxyethyl)thiamine diphosphate. Pyruvate + Thiamin diphosphate <=> 2-(alpha-Hydroxyethyl)thiamine diphosphate + CO2 (R00014, EC 2.2.1.6). Catalysed by acetolactate synthase I/II/III large subunit: alsS, ilvB1, ilvB2; acetolactate synthase I/III small subunit: CPAST_c29380.
2. 2-(alpha-Hydroxyethyl)thiamine diphosphate + Enzyme N6-(lipoyl)lysine => [Dihydrolipoyllysine-residue acetyltransferase] S-acetyldihydrolipoyllysine + Thiamin diphosphate. Reaction R03270. No gene is listed for this step.
3. [Dihydrolipoyllysine-residue acetyltransferase] S-acetyldihydrolipoyllysine => Acetyl-CoA + Enzyme N6-(dihydrolipoyl)lysine. Acetyl-CoA + Enzyme N6-(dihydrolipoyl)lysine <=> CoA + [Dihydrolipoyllysine-residue acetyltransferase] S-acetyldihydrolipoyllysine (R02569, EC 2.3.1.12). Catalysed by pyruvate dehydrogenase E2 component (dihydrolipoyllysine-residue acetyltransferase): pdhC (CPAST_c19670).
* Alternative to steps 1-3: Pyruvate => Acetyl-CoA. Pyruvate + CoA + NAD+ <=> Acetyl-CoA + CO2 + NADH + H+ (R00209, EC 1.2.1.104). Catalysed by dihydrolipoyl dehydrogenase: lpd (CPAST_c19680); pyruvate dehydrogenase E2 component (dihydrolipoyllysine-residue acetyltransferase): pdhC. Alternatively: 2 Reduced ferredoxin + Acetyl-CoA + CO2 + 2 H+ <=> 2 Oxidized ferredoxin + Pyruvate + CoA (R01196, EC 1.2.7.1). Catalysed by pyruvate-ferredoxin/flavodoxin oxidoreductase: nifJ1 (CPAST_c05140), nifJ2 (CPAST_c17490), nifJ3 (CPAST_c17500). Alternatively: Pyruvate + CoA + Oxidized flavodoxin <=> Acetyl-CoA + CO2 + Reduced flavodoxin (R10866, EC 1.2.8.1). Catalysed by pyruvate-ferredoxin/flavodoxin oxidoreductase: nifJ1, nifJ2, nifJ3.
4. Enzyme N6-(dihydrolipoyl)lysine => Enzyme N6-(lipoyl)lysine. Enzyme N6-(dihydrolipoyl)lysine + NAD+ <=> Enzyme N6-(lipoyl)lysine + NADH + H+ (R07618, EC 1.8.1.4). Catalysed by dihydrolipoyl dehydrogenase: lpd.

[Isoleucine biosynthesis, pyruvate => 2-oxobutanoate (module M00535, partly present)]
1. Pyruvate => (R)-2-Methylmalate. Reaction R07399. No gene is listed for this step.
2. (R)-2-Methylmalate => 2-Methylmaleate. (R)-2-Methylmalate <=> 2-Methylmaleate + H2O (R03896, EC 4.2.1.35). Catalysed by 3-isopropylmalate/(R)-2-methylmalate dehydratase large subunit: leuC; 3-isopropylmalate/(R)-2-methylmalate dehydratase small subunit: leuD.
3. 2-Methylmaleate => D-erythro-3-Methylmalate. 2-Methylmaleate + H2O <=> D-erythro-3-Methylmalate (R03898, EC 4.2.1.35). Catalysed by 3-isopropylmalate/(R)-2-methylmalate dehydratase large subunit: leuC; 3-isopropylmalate/(R)-2-methylmalate dehydratase small subunit: leuD.
4. D-erythro-3-Methylmalate => 2-Oxobutanoate. 2-Oxobutanoate + CO2 + NADH + H+ <=> D-erythro-3-Methylmalate + NAD+ (R00994, EC 1.1.1.85). Catalysed by 3-isopropylmalate dehydrogenase: leuB2.

[Citrate cycle, first carbon oxidation, oxaloacetate => 2-oxoglutarate (module M00010, partly present)]
1. Oxaloacetate + Acetyl-CoA => Citrate. Citrate + CoA <=> Acetyl-CoA + H2O + Oxaloacetate (R00351, EC 2.3.3.3). Catalysed by citrate (Re)-synthase: leuA2 (CPAST_c14670).
2. Citrate => Isocitrate. Reaction R01325 then R01900 or R01324. No gene is listed for this step.
3. Isocitrate => 2-Oxoglutarate. Isocitrate + NAD+ <=> 2-Oxoglutarate + CO2 + NADH + H+ (R00709, EC 1.1.1.41). Catalysed by isocitrate dehydrogenase (NAD+): leuB1 (CPAST_c14680).

[Further reactions]
* L-Aspartate => 4-Phospho-L-aspartate. ATP + L-Aspartate <=> ADP + 4-Phospho-L-aspartate (R00480, EC 2.7.2.4). Catalysed by aspartate kinase: CPAST_c01040, lysC (CPAST_c12320), dapG (CPAST_c32920).
* 4-Phospho-L-aspartate => L-Aspartate 4-semialdehyde. L-Aspartate 4-semialdehyde + Orthophosphate + NADP+ <=> 4-Phospho-L-aspartate + NADPH + H+ (R02291, EC 1.2.1.11). Catalysed by aspartate-semialdehyde dehydrogenase: asd (CPAST_c39050).
* Links 2-Oxoglutarate + L-Phenylalanine and L-Glutamate + Phenylpyruvate. L-Phenylalanine + 2-Oxoglutarate <=> Phenylpyruvate + L-Glutamate (R00694, EC 2.6.1.1). Catalysed by aspartate aminotransferase: CPAST_c20210; aspartate aminotransferase: CPAST_c29510.
* Links 2-Oxoglutarate + L-Tyrosine and L-Glutamate + 3-(4-Hydroxyphenyl)pyruvate. L-Tyrosine + 2-Oxoglutarate <=> 3-(4-Hydroxyphenyl)pyruvate + L-Glutamate (R00734, EC 2.6.1.1). Catalysed by aspartate aminotransferase: CPAST_c20210; aspartate aminotransferase: CPAST_c29510.
* 2-Oxoglutarate => Succinyl-CoA. 2-Oxoglutarate + CoA + NAD+ <=> Succinyl-CoA + CO2 + NADH + H+ (R08549, EC 1.2.1.105). Catalysed by dihydrolipoyl dehydrogenase: lpd.
* 2-Oxoadipate => Glutaryl-CoA. 2-Oxoadipate + CoA + NAD+ <=> Glutaryl-CoA + CO2 + NADH + H+ (R01933, EC 1.2.1.-). Catalysed by dihydrolipoyl dehydrogenase: lpd.
* 2-Oxoadipate <=> L-2-Aminoadipate. L-2-Aminoadipate + 2-Oxoglutarate <=> 2-Oxoadipate + L-Glutamate (R01939, EC 2.6.1.39). Catalysed by 2-aminoadipate transaminase: CPAST_c03570.
* 3-Methyl-2-oxobutanoic acid => 2-Methylpropanoyl-CoA. 3-Methyl-2-oxobutanoic acid + CoA + NAD+ <=> 2-Methylpropanoyl-CoA + CO2 + NADH + H+ (R01210, EC 1.2.1.25). Catalysed by dihydrolipoyl dehydrogenase: lpd.
* 2-Oxobutanoate <=> (S)-2-Aminobutanoate. (S)-2-Aminobutanoate + 2-Oxoglutarate <=> 2-Oxobutanoate + L-Glutamate (R10991, EC 2.6.1.42). Catalysed by branched-chain amino acid aminotransferase: CPAST_c17530, ilvE.
* (S)-3-Methyl-2-oxopentanoic acid => (S)-2-Methylbutanoyl-CoA. (S)-3-Methyl-2-oxopentanoic acid + CoA + NAD+ <=> (S)-2-Methylbutanoyl-CoA + CO2 + NADH + H+ (R03171, EC 1.2.1.25). Catalysed by dihydrolipoyl dehydrogenase: lpd.
* Oxaloacetate <=> L-Aspartate. L-Aspartate + 2-Oxoglutarate <=> Oxaloacetate + L-Glutamate (R00355, EC 2.6.1.1). Catalysed by aspartate aminotransferase: CPAST_c20210; aspartate aminotransferase: CPAST_c29510.
* alpha-Isopropylmalate => (2R,3S)-3-Isopropylmalate. (2R,3S)-3-Isopropylmalate <=> alpha-Isopropylmalate (R10170, EC 4.2.1.33). Catalysed by 3-isopropylmalate/(R)-2-methylmalate dehydratase large subunit: leuC; 3-isopropylmalate/(R)-2-methylmalate dehydratase small subunit: leuD.
* (2R,3S)-3-Isopropylmalate => 4-Methyl-2-oxopentanoate. (2R,3S)-3-Isopropylmalate + NAD+ <=> 4-Methyl-2-oxopentanoate + CO2 + NADH + H+ (R10052, EC 1.1.1.85). Catalysed by 3-isopropylmalate dehydrogenase: leuB2.
* 4-Methyl-2-oxopentanoate <=> L-Leucine. L-Leucine + 2-Oxoglutarate <=> 4-Methyl-2-oxopentanoate + L-Glutamate (R01090, EC 2.6.1.42). Catalysed by branched-chain amino acid aminotransferase: CPAST_c17530, ilvE.
* 4-Methyl-2-oxopentanoate => 3-Methylbutanoyl-CoA. 4-Methyl-2-oxopentanoate + CoA + NAD+ <=> 3-Methylbutanoyl-CoA + CO2 + NADH + H+ (R01651, EC 1.2.1.25). Catalysed by dihydrolipoyl dehydrogenase: lpd.
* L-Alanine <=> Pyruvate. L-Alanine + Glyoxylate <=> Pyruvate + Glycine (R00369, EC 2.6.1.-). Catalysed by 2-aminoadipate transaminase: CPAST_c03570.
* 2-(2'-Methylthio)ethylmalic acid <=> 3-(2'-Methylthio)ethylmalic acid (R08620, EC 4.2.1.170). Catalysed by 3-isopropylmalate/(R)-2-methylmalate dehydratase large subunit: leuC.
* Links 2-Oxo-5-methylthiopentanoic acid and Homomethionine. 2-Oxo-5-methylthiopentanoic acid + L-Amino acid <=> Homomethionine + 2-Oxo acid (R08622, EC 2.6.1.-). Catalysed by branched-chain amino acid aminotransferase: CPAST_c17530, ilvE.
* 2-(3'-Methylthio)propylmalic acid <=> 3-(3'-Methylthio)propylmalic acid (R08624, EC 4.2.1.170). Catalysed by 3-isopropylmalate/(R)-2-methylmalate dehydratase large subunit: leuC.
* Links 2-Oxo-6-methylthiohexanoic acid and Dihomomethionine. 2-Oxo-6-methylthiohexanoic acid + L-Amino acid <=> Dihomomethionine + 2-Oxo acid (R08626, EC 2.6.1.-). Catalysed by branched-chain amino acid aminotransferase: CPAST_c17530, ilvE.
* 2-(4'-Methylthio)butylmalic acid <=> 3-(4'-Methylthio)butylmalic acid (R08628, EC 4.2.1.170). Catalysed by 3-isopropylmalate/(R)-2-methylmalate dehydratase large subunit: leuC.
* 2-(5'-Methylthio)pentylmalic acid <=> 3-(5'-Methylthio)pentylmalic acid (R08634, EC 4.2.1.170). Catalysed by 3-isopropylmalate/(R)-2-methylmalate dehydratase large subunit: leuC.
* 2-(6'-Methylthio)hexylmalic acid <=> 3-(6'-Methylthio)hexylmalic acid (R08641, EC 4.2.1.170). Catalysed by 3-isopropylmalate/(R)-2-methylmalate dehydratase large subunit: leuC.
* 2-(7'-Methylthio)heptylmalic acid <=> 3-(7'-Methylthio)heptylmalic acid (R08645, EC 4.2.1.170). Catalysed by 3-isopropylmalate/(R)-2-methylmalate dehydratase large subunit: leuC.

[Modules complete in this genome]
* Valine/isoleucine biosynthesis, pyruvate => valine / 2-oxobutanoate => isoleucine (M00019)
* Ornithine biosynthesis, glutamate => ornithine (M00028)
* Leucine biosynthesis, 2-oxoisovalerate => 2-oxoisocaproate (M00432)
* Pyruvate oxidation, pyruvate => acetyl-CoA (M00307)
